Organism: Homo sapiens
Category: Metabolic

## Summary
A triglyceride (TG, triacylglycerol, TAG, or triacylglyceride) is an ester derived from glycerol and three fatty acids. Triglycerides are the main constituents of body fat in humans and other animals, as well as vegetable fat. They are also present in the blood to enable the bidirectional transference of adipose fat and blood glucose from the liver, and are a major component of human skin oils. (Wikipedia) De novo biosynthesis of triglycerides is also known as the phosphatidic acid pathway, and it is mainly associated with the liver and adipose tissue. All membrane-localized enzymes are coloured dark green in the image. First, dihydroxyacetone phosphate (or glycerone phosphate) from glycolysis is used by the cytosolic enzyme glycerol-3-phosphate dehydrogenase [NAD(+)] to synthesize sn-glycerol 3-phosphate. Second, the mitochondrial outer membrane enzyme glycerol-3-phosphate acyltransferase esterifies an acyl-group to the sn-1 position of sn-glycerol 3-phosphate to form 1-acyl-sn-glycerol 3-phosphate (lysophosphatidic acid or LPA). The next three steps are localized to the endoplasmic reticulum membrane. The enzyme 1-acyl-sn-glycerol-3-phosphate acyltransferase converts LPA into phosphatidic acid (1,2-diacyl-sn-glycerol 3-phosphate) by esterifying an acyl-group to the sn-2 position of the glycerol backbone. Next, magnesium-dependent phosphatidate phosphatase catalyzes the conversion of phosphatidic acid into diacylglycerol. Last, the enzyme diacylglycerol O-acyltransferase synthesizes triacylglycerol from diacylglycerol and a fatty acyl-CoA.

## Steps
1. NADH + Dihydroxyacetone phosphate + Hydrogen Ion => NAD + Glycerol 3-phosphate; enzyme: Glycerol-3-phosphate dehydrogenase [NAD(+)], cytoplasmic (GPD1)
2. Anteisoheneicosanoyl-CoA + Glycerol 3-phosphate => Coenzyme A + LPA(a-21:0/0:0); enzyme: Glycerol-3-phosphate acyltransferase 1, mitochondrial (GPAM)
3. Isoheneicosanoyl-CoA + LPA(a-21:0/0:0) => Coenzyme A + PA(a-21:0/i-21:0); enzyme: 1-acyl-sn-glycerol-3-phosphate acyltransferase alpha (AGPAT1)
4. Water + PA(a-21:0/i-21:0) => DG(a-21:0/i-21:0/0:0) + Phosphate; enzyme: Phosphatidate phosphatase LPIN1 (LPIN1)
5. Heneicosanoyl-CoA + DG(a-21:0/i-21:0/0:0) => Coenzyme A + TG(a-21:0/i-21:0/21:0); enzyme: Diacylglycerol O-acyltransferase 1 (DGAT1)

## Linked pathways
Glycolysis via Dihydroxyacetone phosphate

## Proteins
Glycerol-3-phosphate acyltransferase 1, mitochondrial (GPAM, Q9HCL2); Glycerol-3-phosphate dehydrogenase [NAD(+)], cytoplasmic (GPD1, P21695); 1-acyl-sn-glycerol-3-phosphate acyltransferase alpha (AGPAT1, Q99943); Diacylglycerol O-acyltransferase 1 (DGAT1, O75907); Phosphatidate phosphatase LPIN1 (LPIN1, Q14693)

## Metabolites
Anteisoheneicosanoyl-CoA; Coenzyme A; DG(a-21:0/i-21:0/0:0); Dihydroxyacetone phosphate; Glycerol 3-phosphate; Heneicosanoyl-CoA; Hydrogen Ion; Isoheneicosanoyl-CoA; LPA(a-21:0/0:0); NAD; NADH; PA(a-21:0/i-21:0); Phosphate; TG(a-21:0/i-21:0/21:0); Water

## References
PMID 18238778, PMID 21873652, PMID 16214399, PMID 8944226, PMID 24549054, PMID 7772607, PMID 14702039, PMID 17974005

Pathway: De Novo Triacylglycerol Biosynthesis TG(a-21:0/i-21:0/21:0) (SMP0038658, PW039562)